2702.495 (emmamglass/bacterialvaginosis_interactions): Aminobenzoate degradation
Organism: Gardnerella vaginalis
3 reactions and 2 genes.
The model file names no subsystems; reactions are grouped by the subsystem or pathway that their identifiers have in BiGG, VMH, KEGG or MetaCyc, so a group may be only a fragment of its pathway.
Gene identifiers with a prefix, such as lagg:B0E33_10030, appear to be sequence matches in KEGG and can belong to other species.

1. nitrosobenzene:NADP+ oxidoreductase (rxn31962_c), EC 1.7.1.-
   Nitrobenzol + NADPH + H+ <-> Nitrosobenzene + H2O + NADP  (cytosol)
   Genes: ag:AAK26512

2. hydroxylaminobenzene:NADP+ oxidoreductase (rxn32220_c), EC 1.7.1.-
   NADPH + H+ + Nitrosobenzene <-> N-Hydroxyarylamine + NADP  (cytosol)
   Genes: ag:AAK26512

3. Acylamide aminohydrolase (rxn03869_c), EC 3.5.1.4
   Benzamide + H2O -> Benzoate + NH3  (cytosol)
   Genes: lagg:B0E33_10030

Genes: ag:AAK26512, lagg:B0E33_10030